Nucleotide Salvage Pathway in an organism or community that the file does not name
Subsystem of MD3 (SystemsBioinformatics/pub-data), a genome-scale metabolic model of an organism or community that the file does not name. It holds 76 reactions and 39 genes.

- AMP + GTP ⇌ ADP + GDP in the cytosol. Adentylate kinase (GTP) (EC 2.7.4.10, 2.7.4.4), encoded by BP2769.
- AMP + ITP ⇌ ADP + IDP in the cytosol. Adentylate kinase (ITP), encoded by BP2769.
- AMP + H2O → Adenine + Alpha-D-Ribose 5-phosphate in the cytosol. AMP nucleosidase (EC 3.2.2.4), encoded by BP1583.
- Adenine + H2O + H+ → Hypoxanthine + Ammonium in the cytosol. Adenine deaminase (EC 3.5.4.2), encoded by BP1207.
- P1,P4-Bis(5'-adenosyl) tetraphosphate + H2O → 2 ADP + 2 H+ in the cytosol. Ap4A hydrolase (EC 3.6.1.41), encoded by BP0324.
- P1,P5-Bis(5'-adenosyl) pentaphosphate + H2O → ADP + ATP + 2 H+ in the cytosol. Ap5A hydrolase (EC 3.6.1.61), encoded by BP0324.
- ATP + CMP ⇌ ADP + CDP in the cytosol. Cytidylate kinase (CMP) (EC 2.7.4.14, 2.7.4.25), encoded by BP0949.
- ATP + CDP ⇌ ADP + CTP C9H12N3O14P3 in the cytosol. Nucleoside-diphosphate kinase (ATP:CDP) (EC 2.7.4.6), encoded by BP2202.
- CTP C9H12N3O14P3 + H2O → CDP + H+ + Phosphate in the cytosol. Nucleoside-triphosphatase (CTP) (EC 3.6.1.15, 3.6.1.5), encoded by BP2689.
- CDP + H+ + Phosphoenolpyruvate → CTP C9H12N3O14P3 + Pyruvate in the cytosol. Pyruvate kinase(4) (EC 2.7.1.40), encoded by BP3333.
- CTP C9H12N3O14P3 + Flavodoxin (reduced) - obsolete → DCTP C9H12N3O13P3 + Flavodoxin (oxidized) - obsolete + H2O in the cytosol. Ribonucleoside-triphosphate reductase (CTP) (flavodoxin), encoded by BP3581.
- ATP + DCDP ⇌ ADP + DCTP C9H12N3O13P3 in the cytosol. Nucleoside-diphosphate kinase (ATP:dCDP) (EC 2.7.4.6), encoded by BP2202.
- CDP + Reduced thioredoxin → DCDP + H2O + Oxidized thioredoxin in the cytosol. Ribonucleoside-diphosphate reductase (CDP) (EC 1.17.4.1), encoded by (BP1713 and BP2984 and BP2983) or (BP2984 and BP2983 and BP1263).
- ATP + DCMP ⇌ ADP + DCDP in the cytosol. Cytidylate kinase (dCMP) (EC 2.7.4.13, 2.7.4.14, 2.7.4.25), encoded by BP0949.
- CDP + Glutaredoxin (reduced) → DCDP + Glutaredoxin (oxidized) + H2O in the cytosol. Ribonucleoside-diphosphate reductase (CDP) (glutaredoxin), encoded by BP0680 or BP0605.
- ATP + DAMP ⇌ ADP + DADP in the cytosol. Deoxyadenylate kinase (EC 2.7.4.11, 2.7.4.13, 2.7.4.3), encoded by BP2769.
- ATP + DAMP ⇌ ADP + DADP in the cytosol. Deoxyadenylate kinase (EC 2.7.4.11, 2.7.4.13, 2.7.4.3), encoded by BP2769.
- ATP + DADP ⇌ ADP + DATP C10H12N5O12P3 in the cytosol. Nucleoside-diphosphate kinase (ATP:dADP) (EC 2.7.4.6), encoded by BP2202.
- 2 GTP → Cyclic diguanosine monophosphate + 2 Diphosphate in the cytosol. Diguanylate cyclase, encoded by BP0338 or BP3507.
- P1,P4-Bis(5'-guanosyl) tetraphosphate + H2O → 2 GDP + 2 H+ in the cytosol. Gp4G hydrolase, encoded by BP0324.
- Guanine + H2O + H+ → Ammonium + Xanthine in the cytosol. Guanine deaminase (EC 3.5.4.3), encoded by BP3669.
- ATP + GDP ⇌ ADP + GTP in the cytosol. Nucleoside-diphosphate kinase (ATP:GDP) (EC 2.7.4.6), encoded by BP2202.
- ATP + UDP ⇌ ADP + UTP in the cytosol. Nucleoside-diphosphate kinase (ATP:UDP) (EC 2.7.4.6), encoded by BP2202.
- H2O + UTP → H+ + Diphosphate + UMP in the cytosol. Nucleoside triphosphate pyrophosphorylase (utp) (EC 3.6.1.8, 3.6.1.9), encoded by BP2314.
- H2O + UMP → Phosphate + Uridine in the cytosol. 5'-nucleotidase (UMP) (EC 3.1.3.5), encoded by BP1719.
- ATP + UMP ⇌ ADP + UDP in the cytosol. UMP kinase (EC 2.7.4.14, 2.7.4.22, 2.7.4.4), encoded by BP0949 or BP1421.
- Flavodoxin (reduced) - obsolete + UTP → DUTP C9H11N2O14P3 + Flavodoxin (oxidized) - obsolete + H2O in the cytosol. Ribonucleoside-triphosphate reductase (UTP) (flavodoxin), encoded by BP3581.
- DUTP C9H11N2O14P3 + H2O → DUMP + H+ + Diphosphate in the cytosol. DUTP diphosphatase (EC 3.6.1.-, 3.6.1.23, 3.6.1.9), encoded by BP2578.
- DUMP + H2O → Deoxyuridine + Phosphate in the cytosol. 5'-nucleotidase (dUMP) (EC 3.1.3.5, 3.1.3.89), encoded by BP1719.
- DUMP + 5,10-Methylenetetrahydrofolate → 7,8-Dihydrofolate + DTMP in the cytosol. Thymidylate synthase (EC 2.1.1.45), encoded by BP3154.
- ATP + DTMP ⇌ ADP + DTDP in the cytosol. DTMP kinase (EC 2.7.4.12, 2.7.4.13, 2.7.4.9), encoded by BP1847.
- ATP + DTDP ⇌ ADP + DTTP in the cytosol. Nucleoside-diphosphate kinase (ATP:dTDP) (EC 2.7.4.6), encoded by BP2202.
- DTTP + H2O → DTMP + H+ + Diphosphate in the cytosol. Nucleoside triphosphate pyrophosphorylase (dttp) (EC 3.6.1.19, 3.6.1.9), encoded by BP2314.
- DTMP + H2O → Phosphate + Thymidine in the cytosol. 5'-nucleotidase (dTMP) (EC 3.1.3.35, 3.1.3.5, 3.1.3.89), encoded by BP1719.
- DTDP + H+ + Phosphoenolpyruvate → DTTP + Pyruvate in the cytosol. RE2954, encoded by BP3333.
- ATP + DUDP ⇌ ADP + DUTP C9H11N2O14P3 in the cytosol. Nucleoside-diphosphate kinase (ATP:dUDP) (EC 2.7.4.6), encoded by BP2202.
- ATP + H+ + Nicotinate D-ribonucleotide ⇌ Deamino-NAD+ + Diphosphate in the cytosol. Nicotinate-nucleotide adenylyltransferase (EC 2.7.7.1, 2.7.7.18), encoded by BP2311.
- DCMP + H2O → Deoxycytidine + Phosphate in the cytosol. 5'-nucleotidase (dCMP) (EC 3.1.3.5, 3.1.3.89), encoded by BP1719.
- CMP + H2O → Cytidine + Phosphate in the cytosol. 5'-nucleotidase (CMP) (EC 3.1.3.5, 3.1.3.91), encoded by BP1719.
- DAMP + H2O → Deoxyadenosine + Phosphate in the cytosol. 5'-nucleotidase (dAMP) (EC 3.1.3.5, 3.1.3.89), encoded by BP1719.
- AMP + H2O → Adenosine + Phosphate in the cytosol. 5'-nucleotidase (AMP) (EC 3.1.3.5), encoded by BP1719.
- Adenosine + ATP → ADP + AMP + H+ in the cytosol. Adenosine kinase (EC 2.7.1.20, 2.7.1.74), encoded by BP2769.
- H2O + ITP → H+ + IDP + Phosphate in the cytosol. Nucleoside-triphosphatase (ITP) (EC 3.6.1.-, 3.6.1.5), encoded by BP2689.
- GTP + H2O → GDP + H+ + Phosphate in the cytosol. Nucleoside-triphosphatase (GTP) (EC 3.6.1.15, 3.6.1.5, 3.6.5.1, 3.6.5.2, 3.6.5.3, 3.6.5.4, 3.6.5.5, 3.6.5.6), encoded by BP3166 or BP3084 or BP2192 or BP2689.
- DITP(4-) + H2O → DIMP C10H12N4O7P + H+ + Diphosphate in the cytosol. Nucleoside triphosphate pyrophosphorylase (ditp) (EC 3.6.1.-, 3.6.1.66), encoded by BP1593.
- DIMP C10H12N4O7P + H2O → Deoxyinosine + Phosphate in the cytosol. 5'-nucleotidase (dIMP), encoded by BP1719.
- H2O + XTP → H+ + Diphosphate + Xanthosine 5'-phosphate in the cytosol. Nucleoside triphosphate pyrophosphorylase (xtp) (EC 3.6.1.-, 3.6.1.66), encoded by BP1593.
- H2O + Xanthosine 5'-phosphate → Phosphate + Xanthosine in the cytosol. 5'-nucleotidase (XMP) (EC 3.1.3.5), encoded by BP1719.
- GTP + H2O → GMP + H+ + Diphosphate in the cytosol. Nucleoside triphosphate pyrophosphorylase (gtp) (EC 3.6.1.-, 3.6.1.8, 3.6.1.9), encoded by BP3349.
- ATP + GMP ⇌ ADP + GDP in the cytosol. Guanylate kinase (GMP:ATP) (EC 2.7.4.8), encoded by BP1578.
- GMP + H2O → Guanosine + Phosphate in the cytosol. 5'-nucleotidase (GMP) (EC 3.1.3.5), encoded by BP1719.
- H2O + ITP → H+ + IMP + Diphosphate in the cytosol. Nucleoside triphosphate pyrophosphorylase (itp) (EC 3.6.1.-, 3.6.1.8, 3.6.1.9), encoded by BP1593.
- H2O + IMP → Inosine + Phosphate in the cytosol. 5'-nucleotidase (IMP) (EC 3.1.3.5, 3.1.3.99), encoded by BP1719.
- GTP + H2O → Guanosine + Inorganic triphosphate in the cytosol. Nucleoside triphosphate tripolyhydrolase, encoded by BP3658.
- CAMP + H2O → AMP + H+ in the cytosol. 3',5'-cyclic-nucleotide phosphodiesterase (EC 3.1.4.17, 3.1.4.53), encoded by BP3747.
- H+ + Phosphoenolpyruvate + UDP → Pyruvate + UTP in the cytosol. Pyruvate kinase(2) (EC 2.7.1.40), encoded by BP3333.
- GDP + H+ + Phosphoenolpyruvate → GTP + Pyruvate in the cytosol. Pyruvate kinase(3) (EC 2.7.1.40), encoded by BP3333.
- H+ + NADH + O2 + Uracil → NAD+ + Ureidoacrylate peracid in the cytosol. Pyrimidine oxygenase, encoded by BP3252.
- H2O + Ureidoacrylate peracid → Carbamate + H+ + Peroxyaminoacrylate in the cytosol. Peroxyureidoacrylate hydrolase (EC 3.5.1.110), encoded by BP2971.
- NADH + Peroxyaminoacrylate → 3-Aminoacrylate + H2O + NAD+ in the cytosol. Peroxyaminoacrylate reductase, encoded by BP1611.
- 3-Aminoacrylate + H2O + H+ → Malonate semialdehyde + Ammonium in the cytosol. 3-aminoacrylate hydrolase (EC 3.5.1.-), encoded by BP1921.
- H+ + Malonate semialdehyde + NADPH → 3-Hydroxypropanoate + NADP+ in the cytosol. Malonic semialdehyde reductase (EC 1.1.1.-, 1.1.1.298), encoded by BP1241.
- ADP + Reduced thioredoxin → DADP + H2O + Oxidized thioredoxin in the cytosol. Ribonucleoside-diphosphate reductase (ADP) (EC 1.17.4.1), encoded by (BP2983 and BP2984 and BP1263) or (BP2983 and BP2984 and BP1713).
- ADP + Glutaredoxin (reduced) → DADP + Glutaredoxin (oxidized) + H2O in the cytosol. Ribonucleoside-diphosphate reductase (ADP) (glutaredoxin), encoded by BP0680 or BP0605.
- GDP + Reduced thioredoxin → DGDP + H2O + Oxidized thioredoxin in the cytosol. Ribonucleoside-diphosphate reductase (GDP) (EC 1.17.4.1), encoded by (BP1713 and BP2984 and BP2983) or (BP2984 and BP2983 and BP1263).
- ATP + DGMP ⇌ ADP + DGDP in the cytosol. Deoxyguanylate kinase (dGMP:ATP) (EC 2.7.4.12, 2.7.4.13, 2.7.4.8), encoded by BP1578.
- ATP + DGDP ⇌ ADP + DGTP in the cytosol. Nucleoside-diphosphate kinase (ATP:dGDP) (EC 2.7.4.6), encoded by BP2202.
- DGTP + H2O → DGMP + H+ + Diphosphate in the cytosol. Nucleoside triphosphate pyrophosphorylase (dgtp) (EC 3.6.1.-, 3.6.1.19, 3.6.1.9), encoded by BP3349.
- DGMP + H2O → Deoxyguanosine + Phosphate in the cytosol. 5'-nucleotidase (dGMP) (EC 3.1.3.5, 3.1.3.89), encoded by BP1719.
- DGTP + H2O → Deoxyguanosine + Inorganic triphosphate in the cytosol. Nucleoside triphosphate tripolyhydrolase (EC 3.1.5.1), encoded by BP3658.
- GDP + Glutaredoxin (reduced) → DGDP + Glutaredoxin (oxidized) + H2O in the cytosol. Ribonucleoside-diphosphate reductase (GDP) (glutaredoxin), encoded by BP0680 or BP0605.
- Reduced thioredoxin + UDP → DUDP + H2O + Oxidized thioredoxin in the cytosol. Ribonucleoside-diphosphate reductase (UDP) (EC 1.17.4.1), encoded by (BP2983 and BP2984 and BP1713) or (BP2983 and BP2984 and BP1263).
- Glutaredoxin (reduced) + UDP → DUDP + Glutaredoxin (oxidized) + H2O in the cytosol. Ribonucleoside-diphosphate reductase (UDP) (glutaredoxin), encoded by BP0680 or BP0605.
- ATP + Flavodoxin (reduced) - obsolete → DATP C10H12N5O12P3 + Flavodoxin (oxidized) - obsolete + H2O in the cytosol. Ribonucleoside-triphosphate reductase (ATP) (flavodoxin), encoded by BP3581.
- Flavodoxin (reduced) - obsolete + GTP → DGTP + Flavodoxin (oxidized) - obsolete + H2O in the cytosol. Ribonucleoside-triphosphate reductase (GTP) (flavodoxin), encoded by BP3581.
- 5-Phospho-alpha-D-ribose 1-diphosphate + Uracil → Diphosphate + UMP in the cytosol. Uracil phosphoribosyltransferase (EC 2.4.2.9), encoded by BP1052.

Genes: BP1921, BP1207, BP2769, BP1583, BP0324, BP0949, BP1578, BP0338, BP3507, BP1847, BP2578, BP3669, BP1241, BP2202, BP2311, BP1719, BP2689, BP3166, BP3084, BP2192, BP3349, BP1593, BP2314, BP3658, BP3747, BP1611, BP3333, BP3252, BP2983, BP2984, BP1263, BP1713, BP0680, BP0605, BP3581, BP3154, BP1421, BP1052, BP2971